One subsystem of The Consensus Genome-Scale Metabolic Model of Yeast (vttresearch/Comp2GPR), a genome-scale metabolic model of Saccharomyces cerevisiae S288C: 11 reactions and 9 genes.

1. N-acteylglutamate synthase, EC 2.3.1.1, 2.3.1.35
   acetyl-CoA + L-glutamate ⇌ CoA + H+ + N-acetyl-L-glutamate  (mitochondrion)
   Genes: ARG2 or ARG7
   KEGG R00259; MetaNetX MNXR95259

2. acetylglutamate kinase, EC 1.2.1.38, 2.7.2.8
   ATP + N-acetyl-L-glutamate → ADP + N-acetyl-L-gamma-glutamyl phosphate  (mitochondrion)
   Genes: ARG56
   KEGG R02649; MetaNetX MNXR95256

3. N-acetyl-g-glutamyl-phosphate reductase, EC 1.2.1.38, 2.7.2.8
   H+ + N-acetyl-L-gamma-glutamyl phosphate + NADPH → 2-acetamido-5-oxopentanoate + NADP(+) + phosphate  (mitochondrion)
   KEGG R03443; MetaNetX MNXR95530

4. acteylornithine transaminase, EC 2.6.1.11
   2-acetamido-5-oxopentanoate + L-glutamate → 2-oxoglutarate + N(2)-acetyl-L-ornithine  (mitochondrion)
   Genes: ARG8
   KEGG R02283; MetaNetX MNXR95388

5. ornithine transacetylase, EC 2.3.1.1, 2.3.1.35
   L-glutamate + N(2)-acetyl-L-ornithine → N-acetyl-L-glutamate + ornithine  (mitochondrion)
   Genes: ARG7
   KEGG R02282; MetaNetX MNXR102221

6. allophanate hydrolase, EC 3.5.1.54, 6.3.4.6
   3 H+ + H2O + urea-1-carboxylic acid → 2 ammonium + 2 CO2  (cytoplasm)
   Genes: DUR12
   KEGG R00005; MetaNetX MNXR95786

7. arginase, EC 3.5.3.1
   H2O + L-arginine → ornithine + urea  (cytoplasm)
   Genes: CAR1
   KEGG R00551; MetaNetX MNXR95945

8. ornithine carbamoyltransferase, EC 2.1.3.3
   carbamoyl phosphate + ornithine → H+ + L-citrulline + phosphate  (cytoplasm)
   Genes: ARG3
   KEGG R01398; MetaNetX MNXR102137

9. argininosuccinate synthase, EC 6.3.4.5
   ATP + L-aspartate + L-citrulline ⇌ (N(omega)-L-arginino)succinic acid + AMP + diphosphate + H+  (cytoplasm)
   Genes: ARG1
   Evidence: PMID 35347
   KEGG R01954; MetaNetX MNXR138060
   Note: MetaNetX ID curated (PR #220)

10. argininosuccinate lyase, EC 4.3.2.1
   (N(omega)-L-arginino)succinic acid ⇌ fumarate + L-arginine  (cytoplasm)
   Genes: ARG4
   KEGG R01086; MetaNetX MNXR138059
   Note: MetaNetX ID curated (PR #220)

11. urea carboxylase, EC 3.5.1.54, 6.3.4.6
   ATP + bicarbonate + urea → ADP + H+ + phosphate + urea-1-carboxylic acid  (cytoplasm)
   Genes: DUR12
   KEGG R00774; MetaNetX MNXR105149

Genes: ARG56, ARG8, DUR12, CAR1, ARG4, ARG1, ARG2, ARG7, ARG3

Subsystem: Arginine biosynthesis